525283.9 (emmamglass/PATHGENN), a genome-scale metabolic model of Fusobacterium nucleatum subsp. nucleatum ATCC 23726: subsystems with one or two reactions
The model file names no subsystems; reactions are grouped by the subsystem or pathway that their identifiers have in BiGG, VMH, KEGG or MetaCyc, so a group may be only a fragment of its pathway.
Gene identifiers with a prefix, such as mey:TM49_15320, appear to be sequence matches in KEGG and can belong to other species.

Caprolactam degradation
1. N-cyclohexylformamide hydro-lyase (rxn04023_c), EC 4.2.1.103
   N-Cyclohexylformamide + H+ <=> Cyclohexyl isocyanide + H2O  (cytosol)
   Genes: mey:TM49_15320 or lpak:GDS87_02230

Inositol phosphate metabolism
1. D-Chiro-Inositol:Nad+ Oxidoreductase (rxn16798_c), EC 1.1.1.18, 1.1.1.369
   (+)-chiro-inositol + NAD <=> (2R,3R,4S,5S,6R)-2,3,4,5,6-pentahydroxycyclohexanone + NADH + H+  (cytosol)
   Genes: arf:AR1Y2_0317
2. 2,4,6/3,5-pentahydroxycyclohexanone 2-isomerase (rxn16799_c), EC 5.3.99.-, 5.3.99.11
   (2R,3R,4S,5S,6R)-2,3,4,5,6-pentahydroxycyclohexanone <=> 2-Inosose  (cytosol)
   Genes: bst:GYO_4375

Kdo transfer to lipid IVA III (Chlamydia)
1. Cmp-3-Deoxy-D-Manno-Oct-2-Ulosonate:(Kdo)2-Lipid Iva 3-Deoxy-D-Manno-Oct-2-Ulosonate Transferase [(2->8) Glycosidic Bond-Forming] (rxn16607_c), EC 2.4.99.14
   CMP-KDO + kdo2-lipid iva <=> Kdo3-lipid IVA + CMP + H+  (cytosol)
   Genes: hor:Hore_18890 or aar:Acear_2170 or goy:GLS_c20980 or hhl:Halha_2401

Butirosin and neomycin biosynthesis
1. FMNH2:NAD+ oxidoreductase (rxn03974_c), EC 1.5.1.-, 1.5.1.29, 1.5.1.39
   NAD + FMNH2 <=> NADH + FMN + H+  (cytosol)
   Genes: dho:Dia5BBH33_16730 or mpi:Mpet_2012
2. FMN reductase (rxn13939_c), EC 1.5.1.-, 1.5.1.29, 1.5.1.38
   NADPH + FMN + H+ <=> NADP + FMNH2  (cytosol)
   Genes: dho:Dia5BBH33_16730 or mpi:Mpet_2012

Biosynthesis of ansamycins
1. 1-deoxy-1-imino-D-erythrose 4-phosphate synthase (rxn38499_c), EC 2.2.1.1
   ribose-5-phosphate + Aminofructose 6-phosphate <=> Iminoerythrose 4-phosphate + Sedoheptulose7-phosphate  (cytosol)
   Genes: fnu:FN0294 or fnu:FN0295

D-Alanine metabolism
1. ALAR (rxn38030_c), EC 5.1.1.1
   L-Alanine <=> D-Alanine  (cytosol)
   Genes: fnu:FN0406 or fnu:FN0491
2. ALAALAr (rxn38070_c), EC 6.3.2.4
   ATP + 2 D-Alanine => Ala-Ala + ADP + Phosphate + H+  (cytosol)
   Genes: fnu:FN1454

glycerol degradation V
1. Phosphoenolpyruvate:glycerone phosphotransferase (rxn00745_c), EC 2.7.1.121
   Phosphoenolpyruvate + Glycerone => Pyruvate + Glycerone-phosphate  (cytosol)
   Genes: serm:CLM71_17180 or aja:AJAP_06325 or cug:C1N91_08300 or fnu:FN1840 or fnu:FN1841 or fnt:HMPREF0405_01389

C5-Branched dibasic acid metabolism
1. L-threo-3-Methylaspartate carboxy-aminomethylmutase (rxn00195_c), EC 5.4.99.1
   L-threo-3-Methylaspartate <=> L-Glutamate  (cytosol)
   Genes: fnu:FN1855 or fnu:FN1853

Sphingolipid metabolism
1. UDPglucose:N-acylsphingosine D-glucosyltransferase (rxn01088_c), EC 2.4.1.80
   UDP-glucose + Ceramide <=> Glucocerebroside + UDP  (cytosol)
   Genes: fnu:FN1845
2. Sulfatide sulfohydrolase (rxn06798_c), EC 3.1.6.1, 3.1.6.8
   Sulfatide + H2O <=> Cerebroside + Sulfate + H+  (cytosol)
   Genes: vir:X953_15095

Aminoacyl-tRNA biosynthesis
1. Glu-Trna(Gln):L-Glutamine Amido-Ligase(Adp-Forming) (rxn10534_c), EC 6.3.5.7
   Glu-tRNA(Gln) + H2O + ATP + L-Glutamine <=> Gln-tRNA(Gln) + ADP + Phosphate + L-Glutamate + H+  (cytosol)
   Genes: fnu:FN0754 or fnu:FN0755 or ere:EUBREC_1168 or fnu:FN0753
2. Asp-tRNA(Asn):L-glutamine amido-ligase (ADP-forming) (rxn11595_c), EC 6.3.5.6
   Asn-tRNA(Asn) + ADP + Phosphate + L-Glutamate + 2 H+ <=> Asp-tRNA(Asn) + H2O + ATP + L-Glutamine  (cytosol)
   Genes: fnu:FN0754 or fnu:FN0755 or ere:EUBREC_1168 or fnu:FN0753

Penicillin and cephalosporin biosynthesis
1. Cephalosporin-C acetylhdrolase (rxn02196_c), EC 3.1.1.41
   Cephalosporin C + H2O <=> Deacetylcephalosporin C + Acetate + H+  (cytosol)
   Genes: bae:BATR1942_20230

citrate lyase activation
1. Atp:3'-Dephospho-Coa 5-Triphosphoribosyltransferase (rxn09320_c), EC 2.4.2.52, 2.7.8.25
   ATP + Dephospho-CoA <=> 2'-(5''-triphosphoribosyl)-3'-dephospho-CoA + Adenine  (cytosol)
   Genes: fnc:HMPREF0946_02022 or cso:CLS_26930 or auh:AWM75_07060

Steroid degradation
1. Cholesterol:Nad+ 3-Oxidoreductase (rxn16758_c), EC 1.1.1.145, 5.3.3.1
   Cholesterol + NAD <=> Cholestenone + NADH + H+  (cytosol)
   Genes: kbs:EPA93_33540
2. 3-Hydroxy-9,10-Secoandrosta-1,3,5(10)-Triene-9,17-Dione,Fmnh2:Oxygen Oxidoreductase (rxn16660_c), EC 1.14.14.12
   3-HSA + O2 + FMNH2 => 3,4-Dihydroxy-9,10-secoandrosta-1,3,5(10)-triene-9,17-dione + H2O + FMN  (cytosol)
   Genes: scb:SCAB_14791

Fluorobenzoate degradation
1. 4-fluoromuconolactone lyase (decyclizing) (rxn07904_c), EC 5.5.1.1
   4-Fluoromuconolactone => 3-Fluoro-cis,cis-muconate + H+  (cytosol)
   Genes: rer:RER_54220

Chlorocyclohexane and chlorobenzene degradation
1. rxn03691 (rxn03691_c), EC 5.5.1.1
   3-Chloro-cis,cis-muconate + H+ <=> Protoanemonin + Cl- + CO2  (cytosol)
   Genes: rer:RER_54220

Limonene and pinene degradation
1. Perillyl-alcohol:NAD+ oxidoreductase (rxn02772_c), EC 1.1.1.144
   Perillyl alcohol + NAD <=> Perillaldehyde + NADH + H+  (cytosol)
   Genes: ag:AAC25032
2. Aldehyde:NAD+ oxidoreductase (rxn04234_c), EC 1.2.1.3
   H2O + NAD + Perillaldehyde <=> Perillic acid + NADH + 2 H+  (cytosol)
   Genes: fhw:RN87_05310

superpathway of seleno-compound metabolism
1. O3-Acetyl-L-serine acetate-lyase (adding hydrogen sulfide) (rxn35480_c), EC 2.5.1.47
   O-Acetyl-L-serine + Selenide <=> Acetate + Selenocysteine  (cytosol)
   Genes: fnu:FN1220 or fnu:FN1055

N-Glycan biosynthesis
1. GDPmannose:dolichyl-phosphate O-beta-D-mannosyltransferase (rxn05918_c), EC 2.4.1.83
   GDP-mannose + Dolichyl phosphate + H+ <=> Dolichyl phosphate D-mannose + GDP  (cytosol)
   Genes: fnu:FN1094

Styrene degradation
1. Acrylamidase (rxn38278_c), EC 3.5.1.4
   Acrylamide + H2O => Acrylate + NH3  (cytosol)
   Genes: vei:Veis_0353 or lagg:B0E33_10030
2. rxn03799 (rxn03799_c), EC 2.8.3.12
   Acetyl-CoA + Acrylate <=> Acetate + Acrylyl-CoA  (cytosol)
   Genes: fnu:FN0203 or fnu:FN0202

Cyanoamino acid metabolism
1. (5-Glutamyl)-peptide:amino-acid 5-glutamyltransferase (rxn02791_c), EC 2.3.2.2
   L-3-Cyanoalanine + L-Glutamate <=> gamma-Glutamyl-beta-cyanoalanine + H2O  (cytosol)
   Genes: fnu:FN0941 or fnu:FN0876

Biosynthesis of unsaturated fatty acids
1. rxn07573 (rxn07573_c), EC 1.1.1.-
   3-Oxostearoyl-CoA + NADPH + H+ <=> 3-Hydroxystearoyl-CoA + NADP  (cytosol)
   Genes: fnu:FN0494 or asac:ATHSA_1478 or pgm:PGRAT_01330

Tyrosine metabolism
1. L-Tyrosine Phenol-Lyase (Deaminating; Pyruvate-Forming) (rxn00521_c), EC 4.1.99.2
   H2O + L-Tyrosine => Phenol + NH3 + Pyruvate  (cytosol)
   Genes: fnu:FN1988
2. Gentisate:oxygen 1,2-oxidoreductase (decyclizing) (rxn01919_c), EC 1.13.11.4
   Gentisate + O2 => Maleylpyruvate + H+  (cytosol)
   Genes: psin:CAK95_15960

Polyketide sugar unit biosynthesis
1. Dtdp-3-Amino-3,4,6-Trideoxy-D-Glucose:2-Oxoglutarate Aminotransferase (rxn04288_c), EC 2.6.1.-
   dTDP-3-oxo-4,6-dideoxy-D-glucose + L-Glutamate <=> dTDP-3-amino-3,4,6-trideoxy-D-glucose + 2-Oxoglutarate  (cytosol)
   Genes: sen:SACE_0734

Arachidonic acid metabolism
1. Glutathione: 15-HPETE oxidoreductase (rxn04841_c), EC 1.11.1.9
   15(S)-HPETE + 2 GSH => 15(S)-HETE + H2O + Oxidized glutathione  (cytosol)
   Genes: pce:PECL_1143
2. Glutathione: 5-HPETE oxidoreductase (rxn04840_c), EC 1.11.1.9
   5(S)-HPETE + 2 GSH => 5-HETE + H2O + Oxidized glutathione  (cytosol)
   Genes: pce:PECL_1143

Ascorbate and aldarate metabolism
1. rxn07486 (rxn07486_c), EC 2.7.1.69
   L-Ascorbate + Protein N-pros-phosphohistidine <=> L-Ascorbate 6-phosphate + Protein histidine  (cytosol)
   Genes: sga:GALLO_2114
2. D-Glucuronolactone:NAD+ oxidoreductase (rxn02122_c), EC 1.2.1.3
   Glucurone + 2 H2O + NAD <=> D-Glucarate + NADH + 3 H+  (cytosol)
   Genes: fhw:RN87_05310

Geraniol degradation
1. 3-Hydroxy-3-(4-Methylpent-3-En-1-Yl)Glutaryl-Coa Acetate-Lyase (7-Methyl-3-Oxooct-6-Enoyl-Coa-Forming) (rxn07879_c), EC 4.1.3.26, 4.1.3.4
   3-Hydroxy-3-(4-methylpent-3-en-1-yl)glutaryl-CoA <=> 7-Methyl-3-oxo-6-octenoyl-CoA + Acetate  (cytosol)
   Genes: bprs:CK3_33760

Synthesis and degradation of ketone bodies
1. Hydroxymethylglutaryl Coenzyme A Lyase (rxn27937_c), EC 4.1.3.4
   HMG-CoA => Acetyl-CoA + Acetoacetate  (cytosol)
   Genes: bprs:CK3_33760

molybdenum cofactor biosynthesis
1. Adenylyl-Molybdopterin:Molybdate Molybdate Transferase (Amp-Forming) (rxn16583_c), EC 2.10.1.1
   Molybdate + 5'-O-{[({[(5aR,8R,9aR)-2-amino-4-oxo-6-sulfanyl-7-sulfido-3,5,5a,8,9a,10-hexahydro-4H-pyrano[3,2-g]pteridin-8-yl]methoxy}phosphinato)oxy]phosphinato}adenosine + H+ <=> Mo-molybdopterin + H2O + AMP  (cytosol)
   Genes: iva:Isova_2221 or aai:AARI_04680

superpathway of (Kdo)2-lipid A biosynthesis
1. D-Arabinose-5-Phosphate Aldose-Ketose-Isomerase (rxn32044_c), EC 5.3.1.13
   D-Ribulose5-phosphate <=> D-Arabinose5-phosphate  (cytosol)
   Genes: fnu:FN0903

Fatty acid elongation
1. Acetyl-Coa C-Acyltransferase, Putative / 3-Ketoacyl-Coa Thiolase, Putative (rxn19980_c), EC 2.3.1.16, 2.3.1.9
   Acetyl-CoA + Butyryl-CoA <=> 3-Oxohexanoyl-CoA + CoA  (cytosol)
   Genes: fnu:FN0495

Phenylpropanoid biosynthesis
1. S-Adenosyl-L-Methionine:Caffeoyl-Coa 3-O-Methyltransferase (rxn33703_c), EC 2.1.1.104
   5-Hydroxyferuloyl-CoA + S-Adenosyl-L-methionine <=> Sinapoyl-CoA + S-Adenosyl-homocysteine + H+  (cytosol)
   Genes: fnu:FN0314

acetyl-CoA fermentation to butanoate II
1. (S)-3-Hydroxybutanoyl-CoA:NADP+ oxidoreductase (rxn03861_c), EC 1.1.1.157, 1.1.1.36
   3-Hydroxybutanoyl-CoA + NADP <=> NADPH + H+ + Acetoacetyl-CoA  (cytosol)
   Genes: fnu:FN1019

Steroid hormone biosynthesis
1. Estrone 3-sulfate sulfohydrolase (rxn02798_c), EC 3.1.6.1, 3.1.6.2
   Estrone 3-sulfate + H2O => Estrone + Sulfate + H+  (cytosol)
   Genes: vir:X953_15095

superpathway of phospholipid biosynthesis I (bacteria)
1. Acyl-Coa:Sn-Glycerol-3-Phosphate 1-O-Acyltransferase (rxn10204_c), EC 2.3.1.15
   strcoa + Glycerol-3-phosphate => 1-octadecanoyl-sn-glycerol 3-phosphate + CoA  (cytosol)

assimilatory sulfate reduction II
1. SULFITE-REDUCTASE-FERREDOXIN-RXN (rxn27266_c), EC 1.8.7.1
   6 Oxidized-ferredoxins + 3 H2O + H2S => 6 Reduced-ferredoxins + 6 H+ + Sulfite  (cytosol)

iron reduction and absorption
1. RXN-9458.ce (rxn25583_c)
   2 Fe2+ [extracellular] => 2 Fe2+ [cytosol]

nitrate reduction II (assimilatory)
1. Ferredoxin-Nitrite Reductase (rxn19701_c), EC 1.7.7.1
   2 H2O + NH3 + 6 Oxidized-ferredoxins => 7 H+ + Nitrite + 6 Reduced-ferredoxins  (cytosol)

superpathway of fatty acid biosynthesis II (plant)
1. 3-oxo-stearoyl-[acyl-carrier protein] synthase (rxn25716_c), EC 2.3.1.41
   Palmitoyl-ACP + 2 H+ + Malonyl-CoA => CoA + CO2 + 3-Oxostearoyl-[acp]  (cytosol)

mixed acid fermentation
1. Formate-hydrogen lyase (rxn08518_c)
   Formate + H+ => CO2 + H2  (cytosol)